Pathway: Two-component system - Sulfitobacter sp. JL08
KEGG pathway suli02020
Organism: Sulfitobacter sp. JL08 (Prokaryotes > Bacteria > Alphaproteobacteria > Sulfitobacter)
Projected from a reference pathway through KEGG orthologs, so not all of it need apply to this organism.
Class: Environmental Information Processing > Signal transduction

Two-component signal transduction systems enable bacteria to sense, respond, and adapt to changes in their environment or in their intracellular state. Each two-component system consists of a sensor protein-histidine kinase (HK) and a response regulator (RR). In the prototypical two-component pathway, the sensor HK phosphorylates its own conserved His residue in response to a signal(s) in the environment. Subsequently, the phosphoryl group of HK is transferred onto a specific Asp residue on the RR. The activated RR can then effect changes in cellular physiology, often by regulating gene expression. Two-component pathways thus often enable cells to sense and respond to stimuli by inducing changes in transcription.

Interactions and regulation (reference wiring, genes placed by orthology):
  Orthophosphate is linked to C1J05_10215 [phoR] (relation type not given).
  C1J05_10215 [phoR] activates phoB by phosphorylation.
  C1J05_12695 [narL]/C1J05_14945 [narL] represses expression of C1J05_16295 [frdA], C1J05_16280 [frdB], C1J05_16285 [frdC] and sdhC.
  Potassium cation is linked to C1J05_11065 [envZ] (relation type not given).
  C1J05_11065 [envZ] activates C1J05_19915 [ompR] by phosphorylation.
  C1J05_17915 [glnD] activates C1J05_08595 [glnB]/C1J05_19360 [glnB].
  C1J05_08595 [glnB]/C1J05_19360 [glnB] activates C1J05_09695 [glnL].
  C1J05_09695 [glnL] activates C1J05_09700 [glnG] by phosphorylation.
  C1J05_09700 [glnG] induces expression of glnA group (glnA, glnT, C1J05_05390 [glnA], C1J05_05400 [glnA], C1J05_06825 [glnA], C1J05_07665 [glnA]).
  Nitrogen is linked to C1J05_09695 [glnL] and C1J05_09705 [ntrY] (relation type not given).
  C1J05_09705 [ntrY] activates C1J05_09710 [ntrX] by phosphorylation.
  Succinate/(S)-Malate/L-Aspartate is linked to C1J05_12935 [dctB]/C1J05_17345 [dctB]/C1J05_10990 [dctB] (relation type not given).
  C1J05_12935 [dctB]/C1J05_17345 [dctB]/C1J05_10990 [dctB] activates C1J05_12930 [dctD]/C1J05_17350 [dctD] by phosphorylation.
  C1J05_02120 [chvG] activates C1J05_02115 [chvI] by phosphorylation.
  C1J05_14685 [pleD] is linked to 3',5'-Cyclic diGMP (relation type not given).
  C1J05_11965 [divK]/C1J05_06800 [divK] indirectly inhibits C1J05_10525 [cckA].
  C1J05_10525 [cckA] activates C1J05_10115 [chpT] by phosphorylation.
  C1J05_10115 [chpT] activates C1J05_09500 [ctrA] by phosphorylation.
  C1J05_20765 [regB] activates C1J05_20775 [regA] by phosphorylation.
  C1J05_20775 [regA] induces expression of C1J05_03925 [CYC] group (C1J05_03925 [CYC], C1J05_07905 [CYC], C1J05_10625 [CYC], C1J05_18660 [CYC], C1J05_01210 [CYC]), petA, C1J05_19980 [CYTB], C1J05_19985 [CYC1], ccoN, ccoO, C1J05_01260 [ccoQ] and ccoP.

Genes:
  C1J05_10215: two-component sensor histidine kinase [K07636; EC 2.7.13.3]
  phoB (C1J05_10185): phosphate regulon transcriptional regulatory protein PhoB [K07657]
  C1J05_10210: phosphonate ABC transporter substrate-binding protein [K02040]
  C1J05_20385: cell envelope biogenesis protein OmpA [K02040]
  C1J05_11065: two-component sensor histidine kinase [K07638; EC 2.7.13.3]
  C1J05_19915: DNA-binding response regulator [K07659]
  C1J05_05545: serine protease [K04771; EC 3.4.21.107]
  C1J05_05875: cation transporter [K07810]
  C1J05_09910: tripartite tricarboxylate transporter TctA [K07793]
  C1J05_16345: C4-dicarboxylate ABC transporter permease [K07793]
  C1J05_09915: tripartite tricarboxylate transporter TctB family protein [K07794]
  C1J05_16340: hypothetical protein [K07794]
  C1J05_09920: tripartite tricarboxylate transporter substrate-binding protein [K07795]
  C1J05_16335: tripartite tricarboxylate transporter substrate binding protein [K07795]
  C1J05_09860: heme A synthase [K02259; EC 1.17.99.9]
  C1J05_00005: chromosomal replication initiator protein DnaA [K02313]
  C1J05_02120: histidine kinase [K14980; EC 2.7.13.3]
  C1J05_02115: DNA-binding response regulator [K14981]
  C1J05_12695: DNA-binding response regulator [K07684]
  C1J05_14945: DNA-binding response regulator [K07684]
  C1J05_16295: succinate dehydrogenase/fumarate reductase flavoprotein subunit [K00244; EC 1.3.5.1]
  C1J05_16280: succinate dehydrogenase/fumarate reductase iron-sulfur subunit [K00245; EC 1.3.5.1]
  C1J05_16285: succinate dehydrogenase [K00246]
  sdhC (C1J05_16290): succinate dehydrogenase, cytochrome b556 subunit [K00247]
  C1J05_10145: LuxR family transcriptional regulator [K07782]
  C1J05_13120: fatty acid desaturase [K10255; EC 1.14.19.23, 1.14.19.45]
  C1J05_14115: fatty acid desaturase [K10255; EC 1.14.19.23, 1.14.19.45]
  C1J05_01690: Flp family type IVb pilin [K02651]
  cpaB (C1J05_01695): Flp pilus assembly protein CpaB [K02279]
  cpaB (C1J05_15315): Flp pilus assembly protein CpaB [K02279]
  C1J05_15320: general secretion pathway protein [K02280]
  C1J05_15330: pilus assembly protein CpaE [K02282]
  C1J05_01715: hypothetical protein [K02282]
  C1J05_15335: type II secretion system protein E [K02283; EC 7.4.2.8]
  C1J05_01720: type II secretion system protein E [K02283; EC 7.4.2.8]
  C1J05_15340: pilus assembly protein TadB [K12510]
  C1J05_01725: hypothetical protein [K12510]
  C1J05_15345: pilus assembly protein TadC [K12511]
  C1J05_01730: type II secretion system protein [K12511]
  C1J05_17915: [protein-PII] uridylyltransferase [K00990; EC 2.7.7.59]
  C1J05_08595: transcriptional regulator [K04751]
  C1J05_19360: transcriptional regulator [K04751]
  C1J05_09695: PAS domain-containing sensor histidine kinase [K07708; EC 2.7.13.3]
  C1J05_09700: nitrogen regulation protein NR(I) [K07712]
  glnA (C1J05_08590): type I glutamate--ammonia ligase [K01915; EC 6.3.1.2]
  C1J05_05390: glutamine synthetase [K01915; EC 6.3.1.2]
  C1J05_05400: glutamine synthetase [K01915; EC 6.3.1.2]
  C1J05_06825: glutamine synthetase [K01915; EC 6.3.1.2]
  C1J05_07665: glutamine synthetase [K01915; EC 6.3.1.2]
  glnT (C1J05_06630): type III glutamate--ammonia ligase [K01915; EC 6.3.1.2]
  C1J05_09705: PAS domain-containing sensor histidine kinase [K13598; EC 2.7.13.3]
  C1J05_09710: sigma-54-dependent Fis family transcriptional regulator [K13599]
  C1J05_21050: acetyl-CoA C-acyltransferase [K00626; EC 2.3.1.9]
  C1J05_18935: acetyl-CoA C-acyltransferase [K00626; EC 2.3.1.9]
  C1J05_18245: acetyl-CoA C-acyltransferase [K00626; EC 2.3.1.9]
  C1J05_00570: acetyl-CoA C-acyltransferase [K00626; EC 2.3.1.9]
  C1J05_15960: acetyl-CoA acetyltransferase [K00626; EC 2.3.1.9]
  C1J05_12935: C4-dicarboxylate ABC transporter [K10125; EC 2.7.13.3]
  C1J05_17345: sensor histidine kinase [K10125; EC 2.7.13.3]
  C1J05_10990: two-component system sensor histidine kinase [K10125; EC 2.7.13.3]
  C1J05_12930: sigma-54-dependent Fis family transcriptional regulator [K10126]
  C1J05_17350: sigma-54-dependent Fis family transcriptional regulator [K10126]
  C1J05_06405: hypothetical protein [K13924; EC 2.1.1.80, 3.1.1.61]
  C1J05_14685: diguanylate cyclase response regulator [K02488; EC 2.7.7.65]
  C1J05_11965: response regulator [K11443]
  C1J05_06800: two-component system response regulator [K11443]
  C1J05_10525: hybrid sensor histidine kinase/response regulator [K13587; EC 2.7.13.3]
  C1J05_10115: histidine phosphotransferase [K13588]
  C1J05_09500: DNA-binding response regulator [K13584]
  C1J05_12925: C4-dicarboxylate ABC transporter [K11688]
  C1J05_12920: TRAP transporter permease DctQ [K11689]
  C1J05_12915: C4-dicarboxylate ABC transporter permease [K11690]
  C1J05_07520: TRAP transporter permease DctM [K11690]
  C1J05_07300: C4-dicarboxylate ABC transporter [K11690]
  C1J05_07795: C4-dicarboxylate ABC transporter permease [K11690]
  C1J05_17450: C4-dicarboxylate ABC transporter permease [K11690]
  C1J05_06905: C4-dicarboxylate ABC transporter [K11690]
  C1J05_11955: hypothetical protein [K10004; EC 7.4.2.1]
  C1J05_11950: amino acid ABC transporter permease [K10002]
  C1J05_11945: glutamate ABC transporter permease [K10003]
  C1J05_11940: amino acid ABC transporter substrate-binding protein [K10001]
  C1J05_18800: Crp/Fnr family transcriptional regulator [K10914]
  C1J05_14240: hypothetical protein [K10914]
  C1J05_17815: hypothetical protein [K10914]
  C1J05_19990: Crp/Fnr family transcriptional regulator [K10914]
  C1J05_20230: hypothetical protein [K10914]
  C1J05_20765: two-component sensor histidine kinase [K15011; EC 2.7.13.3]
  C1J05_20775: two-component system response regulator [K15012]
  petA (C1J05_19975): ubiquinol-cytochrome c reductase iron-sulfur subunit [K00411; EC 7.1.1.8]
  C1J05_19980: cytochrome b [K00412]
  C1J05_19985: cytochrome c1 [K00413]
  C1J05_03925: cytochrome C [K08738]
  C1J05_07905: cytochrome C [K08738]
  C1J05_10625: cytochrome C [K08738]
  C1J05_18660: cytochrome c family protein [K08738]
  C1J05_01210: cytochrome c family protein [K08738]
  ccoN (C1J05_01250): cytochrome-c oxidase, cbb3-type subunit I [K00404; EC 7.1.1.9]
  ccoO (C1J05_01255): cytochrome-c oxidase, cbb3-type subunit II [K00405]
  C1J05_01260: CcoQ/FixQ family Cbb3-type cytochrome c oxidase assembly chaperone [K00407]
  ccoP (C1J05_01265): cytochrome-c oxidase, cbb3-type subunit III [K00406]
  C1J05_14890: transporter [K12340]
  C1J05_14500: sugar ABC transporter substrate-binding protein [K01991]
  C1J05_20245: sugar transporter [K01991]
  C1J05_21060: sugar transporter [K01991]
  C1J05_06505: histidine kinase [K20976]
  C1J05_20550: histidine kinase [K20976]
